Palmitate Biosynthesis (SMP0393908)

Organism: Escherichia coli 536
Category: Metabolite Pathway / Metabolic

Description
Palmitate is synthesized by stepwise condensation of C2 units to a growing acyl chain. Each elongation cycle results in the addition of two carbons to the acyl chain, and consists of four separate reactions. The pathway starts with acetyl-CoA interacting with hydrogen carbonate through an ATP driven acetyl-CoA carboxylase resulting in a phosphate, an ADP , a hydrogen ion and a malonyl-CoA. The latter compound interacts with a holo-[acp] through a malonyl-CoA-ACP transacylase resulting in a CoA and a malonyl-[acp]. This compound interacts with hydrogen ion, acetyl-CoA through a KASIII resulting in a CoA, carbon dioxide and an acetoacetyl-[acp]. The latter compound interacts with a hydrogen ion through a NADPH driven 3-oxoacyl-[acyl-carrier-protein] reductase resulting in an NADP and a (R) 3-Hydroxybutanoyl-[acp](1). This compound is then dehydrated by a 3-hydroxyacyl-[acyl-carrier-protein] dehydratase resulting in the release of water and a crotonyl-[acp](2). The crotonyl-[acp] interacts with a hydrogen ion through a NADH enoyl-[acyl-carrier-protein] reductase(NAD) resulting in NAD and a butyryl-[acp](3). The butyryl-[acp] interacts with a hydrogen ion, a malonyl-[acp] through a KASI resulting in a holo-[acp],carbon dioxide and a 3-oxo-hexanoyl-[acp](4). The 3-oxo-hexanoyl-[acp] interacts with a hydrogen ion through a NADPH driven 3-oxoacyl-[acyl-carrier-protein] reductase resulting in an NADP and a (R) 3-Hydroxyhexanoyl-[acp](1). This compound is then dehydrated by a 3-hydroxyacyl-[acyl-carrier-protein] dehydratase resulting in the release of water and a trans hex-2-enoyl-[acp](2). The trans hex-2-enoyl-[acp] interacts with a hydrogen ion through a NADH enoyl-[acyl-carrier-protein] reductase(NAD) resulting in NAD and a hexanoyl-[acp](3). The hexanoyl-[acp] interacts with a hydrogen ion, a malonyl-[acp] through a KASI resulting in a holo-[acp],carbon dioxide and a 3-oxo-octanoyl-[acp](4). The 3-oxo-octanoyl-[acp] interacts with a hydrogen ion through a NADPH driven 3-oxoacyl-[acyl-carrier-protein] reductase resulting in an NADP and a (R) 3-Hydroxyoctanoyl-[acp](1). This compound is then dehydrated by a 3-hydroxyacyl-[acyl-carrier-protein] dehydratase resulting in the release of water and a trans oct-2-enoyl-[acp](2). The trans oct-2-enoyl-[acp] interacts with a hydrogen ion through a NADH enoyl-[acyl-carrier-protein] reductase(NAD) resulting in NAD and a octanoyl-[acp](3). The octanoyl-[acp] interacts with a hydrogen ion, a malonyl-[acp] through a KASI resulting in a holo-[acp],carbon dioxide and a 3-oxo-decanoyl-[acp](4). The 3-oxo-decanoyl-[acp] interacts with a hydrogen ion through a NADPH driven 3-oxoacyl-[acyl-carrier-protein] reductase resulting in an NADP and a (R) 3-Hydroxydecanoyl-[acp](1). This compound is then dehydrated by a 3-hydroxyacyl-[acyl-carrier-protein] dehydratase resulting in the release of water and a trans-delta2-decenoyl-[acp](2). The a trans-delta2-decenoyl-[acp] interacts with a hydrogen ion through a NADH enoyl-[acyl-carrier-protein] reductase(NAD) resulting in NAD and a decanoyl-[acp](3). The decanoyl-[acp] interacts with a malonyl-[acp] through a KASI resulting in a holo-[acp],carbon dioxide and a 3-oxo-dodecanoyl-[acp](4). The 3-oxo-dodecanoyl-[acp ]interacts with a hydrogen ion through a NADPH driven 3-oxoacyl-[acyl-carrier-protein] reductase resulting in an NADP and a (R) 3-Hydroxydodecanoyl-[acp](1). This compound is then dehydrated by a 3-hydroxyacyl-[acyl-carrier-protein] dehydratase resulting in the release of water and a trans dodec-2-enoyl-[acp](2). The trans dodec-2-enoyl-[acp] interacts with a hydrogen ion through a NADH enoyl-[acyl-carrier-protein] reductase(NAD) resulting in NAD and a dodecanoyl-[acp](3). This compound can either react with water spontaneously resulting in a hydrogen ion, a holo-[acp] and a dodecanoic acid or it interacts with a hydrogen ion, a malonyl-[acp] through a KASI resulting in a holo-[acp],carbon dioxide and a 3-oxo-myristoyl-[acp](4). The 3-oxo-myristoyl-[acp] interacts with a hydrogen ion through a NADPH driven 3-oxoacyl-[acyl-carrier-protein] reductase resulting in an NADP and a (3R) 3-Hydroxymyristoyl-[acp](1). This compound is then dehydrated by a 3-hydroxyacyl-[acyl-carrier-protein] dehydratase resulting in the release of water and a trans tetradec-2-enoyl-[acp](2). This compound interacts with a hydrogen ion, through a NADH-driven KASI resulting in a NAD and a myristoyl-[acp]. Myristoyl-[acp] with a hydrogen ion, a malonyl-[acp] through a KASI resulting in a holo-[acp],carbon dioxide and a 3-oxo-palmitoyl-[acp](4). The 3-oxo-palmitoyl-[acp] interacts with a hydrogen ion through a NADPH driven 3-oxoacyl-[acyl-carrier-protein] reductase resulting in an NADP and a (3R) 3-Hydroxypalmitoyl-[acp](1). This compound is then dehydrated by a 3-hydroxyacyl-[acyl-carrier-protein] dehydratase resulting in the release of water and a trans hexadecenoyl-[acp](2). The trans hexadecenoyl-[acp] interacts with a hydrogen ion through a NADH enoyl-[acyl-carrier-protein] reductase(NAD) resulting in NAD and a palmitoyl-[acp](3). Palmitoyl then reacts with water spontaneously resulting in a hydrogen ion, a holo-[acp] and palmitic acid. No integral membrane protein required for long chain fatty acid uptake has been identified in E. coli. The transport of long chain fatty acids across the cytoplasmic membrane is dependent on fatty acyl-CoA synthetase. An energised membrane is necessary for fatty acid transport and it has been suggested that uncharged fatty acids flip across the inner membrane by diffusion.

References
PMID 1355089, PMID 9339543, PMID 9278503, PMID 3040739